AGORA2 Enterococcus faecium VAN 219: Drug metabolism
Organism: Enterococcus faecium VAN 219
4 reactions and 2 genes.

1. Chloramphenicol Microbiota nitroreduction
   Chloramphenicol + H+ + NADPH <=> H2O + NADP+ + Nitrosochloramphenicol  (cytosol)
   Genes: 1157466.3.826.peg

2. Clonazepam Microbiota nitroreduction
   Clonazepam + 3 H+ + 3 NADPH <=> 7-Aminoclonazepam + 2 H2O + 3 NADP+  (cytosol)
   Genes: 1157466.3.826.peg

3. Cytidine Deaminase (Gemcitabine)
   Gemcitabine + H2O + H+ => 2,2-Difluorodeoxyuridine + Ammonium  (cytosol)
   Genes: 1157466.3.57.peg

4. Nitrazepam Microbiota nitroreduction
   3 H+ + 3 NADPH + Nitrazepam, Benzalin, Neozepam <=> 7-Amino Nitrozepam + 2 H2O + 3 NADP+  (cytosol)
   Genes: 1157466.3.826.peg